One subsystem of BIN_15 (celawson87/reverseEcology), a genome-scale metabolic model of an organism or community that the file does not name: 7 reactions and 15 genes.
The model file names no subsystems; reactions are grouped by the subsystem or pathway that their identifiers have in BiGG, VMH, KEGG or MetaCyc, so a group may be only a fragment of its pathway.

reaction | equation | compartment | EC | gene rule | PMID
UDPglucose 4-epimerase | UDP-glucose <=> UDP-galactose | cytosol | 5.1.3.2 | BIN_15_CDS_2112 or BIN_15_CDS_3536 or BIN_15_CDS_3250 or BIN_15_CDS_3249 or BIN_15_CDS_2903 or BIN_15_CDS_2679 or BIN_15_CDS_2904 or BIN_15_CDS_2981 or BIN_15_CDS_1992 | -
UDP-D-galactopyranose furanomutase | UDP-galactose <=> UDP-D-galacto-1,4-furanose | cytosol | 5.4.99.9 | BIN_15_CDS_2932 | -
rxn03838 | Manninotriose + H2O => Melibiose + Galactose | cytosol | 3.2.1.22 | BIN_15_CDS_2969 or BIN_15_CDS_2628 | -
ATP:D-galactose 1-phosphotransferase | ATP + Galactose <=> D-Galactose 1-phosphate + ADP | cytosol | 2.7.1.6 | BIN_15_CDS_2661 or BIN_15_CDS_597 or BIN_15_CDS_2350 | -
alpha-D-Glucoside glucohydrolase | Melibiose + H2O <=> D-Glucose + Galactose | cytosol | 3.2.1.22 | BIN_15_CDS_2969 or BIN_15_CDS_2628 | -
a-galactosidase (stachyose) | Stachyose + H2O => Melitose + Galactose | cytosol | 3.2.1.22 | BIN_15_CDS_2969 or BIN_15_CDS_2628 | -
Raffinose galactohydrolase | Melitose + H2O => Sucrose + Galactose | cytosol | 3.2.1.22 | BIN_15_CDS_2969 or BIN_15_CDS_2628 | -

Subsystem: Galactose metabolism